AGORA2 Acinetobacter baumannii NIPH 527: Beta-alanine metabolism
Organism: Acinetobacter baumannii NIPH 527
5 reactions and 10 genes.

reaction | equation | compartment | EC | gene rule | PMID
Aminobutyraldehyde Dehydrogenase | 4-Aminobutanal + H2O + NAD+ => 4-Aminobutanoate + 2 H+ + NADH | cytosol | 1.2.1.-, 1.2.1.19, 1.2.1.3 | (F921_RS10990 or F921_RS13400 or F921_RS17290 or F921_RS21855 or F921_RS11185 or F921_RS18665 or F921_RS19605) or F921_RS18705 | -
4-Aminobutyraldehyde:nad[c]+ oxidoreductase | 4-Aminobutanal + H2O + NADP+ <=> 4-Aminobutanoate + 2 H+ + NADPH | cytosol | 1.2.1.3 | F921_RS18665 or F921_RS21855 or F921_RS11185 or F921_RS19605 or F921_RS10990 or F921_RS13400 or F921_RS17290 | -
Aspartate 1-Decarboxylase | L-aspartate + H+ => beta-alanine + CO2 | cytosol | 4.1.1.11, 4.1.1.15 | 1217635.3.2939.peg | -
B-alanine-pyruvate aminotransferase | beta-alanine + Pyruvate <=> L-alanine + 3-oxopropanoate | cytosol | 2.6.1.18 | F921_RS12630 | -
Beta-Aminopropion Aldehyde:NAD+ Oxidoreductase | beta-Aminopropion aldehyde + H2O + NAD+ => beta-alanine + 2 H+ + NADH | cytosol | - | F921_RS19605 or F921_RS21855 or F921_RS18665 or F921_RS11185 or F921_RS17290 or F921_RS10990 or F921_RS13400 | -

Genes: F921_RS10990, F921_RS13400, F921_RS17290, F921_RS21855, F921_RS11185, F921_RS18665, F921_RS19605, F921_RS18705, F921_RS12630, 1217635.3.2939.peg